Citric Acid Cycle in Homo sapiens
Subsystem of starting_model (opencobra/cobratoolbox), a genome-scale metabolic model of Homo sapiens. It holds 17 reactions and 26 genes.

1. ATP-Citrate lyase, EC 2.3.3.8, 4.1.3.6
   ATP(4-) + CoA + Citrate -> ADP + phosphate + Acetyl-CoA + Oxaloacetate  (cytosol)
   Genes: (ACLY) or (ACLY)

2. Malate dehydrogenase, EC 1.1.1.299, 1.1.1.37
   NAD+ + (S)-malate(2-) <-> H+ + NADH + Oxaloacetate  (cytosol)
   Genes: (MDH1B) or (MDH1)

3. Aconitate hydratase, EC 4.2.1.3
   Citrate <-> Isocitrate  (cytosol)
   Genes: (IREB2) or (ACO1)

4. ICDHy
   NADP+ + Isocitrate -> NADPH + 2-Oxoglutarate + CO2  (cytosol)
   Genes: IDH1

5. Citrate lyase, EC 4.1.3.6
   Citrate -> Acetate + Oxaloacetate  (cytosol)
   Genes: (CLYBL) or (CLYBL)

6. Fumarase, EC 4.2.1.2
   H2O + Fumarate <-> (S)-malate(2-)  (cytosol)
   Genes: FH

7. Isocitrate dehydrogenase  NADP, EC 1.1.1.42
   NADP+ + Isocitrate -> 2-Oxoglutarate + CO2 + NADPH  (peroxisome)
   Genes: IDH1

8. Succinate dehydrogenase, EC 1.3.5.1
   FAD + Succinate <-> FADH2 + Fumarate  (mitochondrion)
   Genes: SDHA and SDHD and SDHC and SDHB

9. Fumarase  mitochondrial, EC 4.2.1.2
   H2O + Fumarate <-> (S)-malate(2-)  (mitochondrion)
   Genes: FH

10. Malate dehydrogenase  mitochondrial, EC 1.1.1.299, 1.1.1.37
   NAD+ + (S)-malate(2-) <-> H+ + NADH + Oxaloacetate  (mitochondrion)
   Genes: MDH2

11. Citrate synthase, EC 2.3.3.1, 2.3.3.16, 2.3.3.3
   H2O + Acetyl-CoA + Oxaloacetate -> H+ + CoA + Citrate  (mitochondrion)
   Genes: (CS) or (CS)

12. Aconitate hydratase, EC 4.2.1.3
   Citrate <-> Isocitrate  (mitochondrion)
   Genes: ACO2

13. Isocitrate dehydrogenase  NAD, EC 1.1.1.286, 1.1.1.41
   NAD+ + Isocitrate -> 2-Oxoglutarate + NADH + CO2  (mitochondrion)
   Genes: (IDH3G and IDH3B and IDH3A) or (IDH3B and IDH3G and IDH3A) or (IDH3B and IDH3G and IDH3A) or (IDH3B and IDH3G and IDH3A) or (IDH3G and IDH3A and IDH3B) or (IDH3G and IDH3A and IDH3B)

14. 2-oxoglutarate dehydrogenase, EC 1.2.1.52, 1.2.4.2, 1.8.1.4
   2-Oxoglutarate + CoA + NAD+ -> NADH + CO2 + Succinyl-CoA  (mitochondrion)
   Genes: (OGDH) and (DLD and PDHX) and (DLST) or (OGDH) and (DLD and PDHX) and (DLST)

15. Succinyl-CoA ligase (GDP-forming), EC 6.2.1.4
   CoA + GTP + Succinate <-> phosphate + GDP + Succinyl-CoA  (mitochondrion)
   Genes: SUCLG1 and SUCLG2

16. Succinate  CoA ligase  ADP forming, EC 6.2.1.5
   CoA + ATP(4-) + Succinate <-> ADP + phosphate + Succinyl-CoA  (mitochondrion)
   Genes: SUCLG1 and SUCLA2

17. ICDHyrm
   NADP+ + Isocitrate <-> NADPH + 2-Oxoglutarate + CO2  (mitochondrion)
   Genes: IDH2

Genes: ACLY, IREB2, ACO1, ACO2, OGDH, DLD, PDHX, DLST, CLYBL, CS, FH, IDH3G, IDH3B, IDH3A, IDH1, IDH2, MDH1B, MDH1, MDH2, SDHA, SDHD, SDHC, SDHB, SUCLG1, SUCLG2, SUCLA2